Lactobacillus helveticus strain AJT (Tjmoutinho/Lactobacillus): Geraniol degradation
Organism: Lactobacillus helveticus
3 reactions and 1 gene.
The model file names no subsystems; reactions are grouped by the subsystem or pathway that their identifiers have in BiGG, VMH, KEGG or MetaCyc, so a group may be only a fragment of its pathway.

1. rxn07875, EC 1.2.1.-, 1.2.1.86
   H2O + NAD + Geranial <=> NADH + 2 H+ + Geranic acid  (cytosol)
   Genes: 1587__SBML_DOT5SBML_DOT__peg_._1056

2. rxn07876, EC 1.2.1.-
   H2O + NAD + (R)-(+)-Citronellal <=> NADH + 2 H+ + Citronellate  (cytosol)
   Genes: 1587__SBML_DOT5SBML_DOT__peg_._1056

3. rxn07885, EC 1.2.1.-
   H2O + NAD + (S)-(-)-Citronellal <=> NADH + 2 H+ + Citronellate  (cytosol)
   Genes: 1587__SBML_DOT5SBML_DOT__peg_._1056